Arginine and proline metabolism in an organism or community that the file does not name
Subsystem of E3R01 (sirno/niche_expansion_data), a genome-scale metabolic model of an organism or community that the file does not name. It holds 31 reactions and 27 genes.
The model file names no subsystems; reactions are grouped by the subsystem or pathway that their identifiers have in BiGG, VMH, KEGG or MetaCyc, so a group may be only a fragment of its pathway.

reaction | equation | compartment | EC | gene rule | PMID
ACODA: Acetylornithine deacetylase | N2-Acetyl-L-ornithine + H2O => Acetate + Ornithine | cytosol | 3.5.1.16 | SEED_fig_6666666_289140_peg_2752 | -
OCBT: Ornithine carbamoyltransferase | Carbamoyl phosphate + Ornithine <=> L-Citrulline + H+ + Phosphate | cytosol | 2.1.3.3 | SEED_fig_6666666_289140_peg_1440 or SEED_fig_6666666_289140_peg_2754 | -
ARGSS: Argininosuccinate synthase | L-Aspartate + ATP + L-Citrulline => AMP + N(omega)-(L-Arginino)succinate + H+ + Diphosphate | cytosol | 6.3.4.5 | SEED_fig_6666666_289140_peg_2758 | -
ARGSL: Argininosuccinate lyase | N(omega)-(L-Arginino)succinate <=> L-Arginine + Fumarate | cytosol | 4.3.2.1 | SEED_fig_6666666_289140_peg_2751 | -
ARGDC: Arginine decarboxylase | L-Arginine + H+ => Agmatine + CO2 | cytosol | 4.1.1.19 | SEED_fig_6666666_289140_peg_3046 | -
AGMT: Agmatinase | Agmatine + H2O => Putrescine + Urea | cytosol | 3.5.3.11 | SEED_fig_6666666_289140_peg_3047 or SEED_fig_6666666_289140_peg_3407 | -
PTRCTA: Putrescine Transaminase | 2-Oxoglutarate + Putrescine => 4-Aminobutanal + L-Glutamate | cytosol | 2.6.1.82 | SEED_fig_6666666_289140_peg_2121 | -
ABUTD: Aminobutyraldehyde dehydrogenase | 4-Aminobutanal + H2O + NAD+ => 4-Aminobutanoate + 2 H+ + NADH | cytosol | 1.2.1.3 | SEED_fig_6666666_289140_peg_2274 | -
ABTA: 4-aminobutyrate transaminase | 4-Aminobutanoate + 2-Oxoglutarate => L-Glutamate + Succinic semialdehyde | cytosol | 2.6.1.19 | SEED_fig_6666666_289140_peg_1178 | -
ACGS: N-acetylglutamate synthase | Acetyl-CoA + L-Glutamate => N-Acetyl-L-glutamate + CoA + H+ | cytosol | 2.3.1.1 | - | -
ACGK: Acetylglutamate kinase | N-Acetyl-L-glutamate + ATP => N-Acetyl-L-glutamyl 5-phosphate + ADP | cytosol | 2.7.2.8 | SEED_fig_6666666_289140_peg_2753 | -
AGPR: N-acetyl-g-glutamyl-phosphate reductase | N-Acetyl-L-glutamate 5-semialdehyde + NADP+ + Phosphate <=> N-Acetyl-L-glutamyl 5-phosphate + H+ + NADPH | cytosol | 1.2.1.38 | SEED_fig_6666666_289140_peg_2757 | -
ACOTA: Acetylornithine transaminase | N2-Acetyl-L-ornithine + 2-Oxoglutarate <=> N-Acetyl-L-glutamate 5-semialdehyde + L-Glutamate | cytosol | 2.6.1.11 | SEED_fig_6666666_289140_peg_2121 or SEED_fig_6666666_289140_peg_2755 | -
NACODA: N-acetylornithine deacetylase | N-Acetyl-L-glutamate 5-semialdehyde + H2O => Acetate + L-Glutamate 5-semialdehyde | cytosol | - | SEED_fig_6666666_289140_peg_2752 | -
G5SADs: L-glutamate 5-semialdehyde dehydratase (spontaneous) | L-Glutamate 5-semialdehyde => 1-Pyrroline-5-carboxylate + H+ + H2O | cytosol | - | none (spontaneous) | -
P5CD: 1-pyrroline-5-carboxylate dehydrogenase | 1-Pyrroline-5-carboxylate + 2 H2O + NAD+ => L-Glutamate + H+ + NADH | cytosol | 1.5.1.12 | SEED_fig_6666666_289140_peg_1436 or SEED_fig_6666666_289140_peg_1639 or SEED_fig_6666666_289140_peg_64 | -
P5CR: Pyrroline-5-carboxylate reductase | 1-Pyrroline-5-carboxylate + 2 H+ + NADPH => NADP+ + L-Proline | cytosol | 1.5.1.2 | SEED_fig_6666666_289140_peg_2756 | -
PROD2: Proline dehydrogenase | FAD + L-Proline => 1-Pyrroline-5-carboxylate + FADH2 + H+ | cytosol | 1.5.99.8 | SEED_fig_6666666_289140_peg_1436 or SEED_fig_6666666_289140_peg_1639 | -
P5CRx: Pyrroline-5-carboxylate reductase(nadh) | 1-Pyrroline-5-carboxylate + 2 H+ + NADH => NAD+ + L-Proline | cytosol | 1.5.99.8 | SEED_fig_6666666_289140_peg_2756 | -
SSALx: Succinate-semialdehyde dehydrogenase (NAD) | H2O + NAD+ + Succinic semialdehyde => 2 H+ + NADH + Succinate | cytosol | 1.2.1.24 | SEED_fig_6666666_289140_peg_2296 | -
SSALy: Succinate-semialdehyde dehydrogenase (NADP) | H2O + NADP+ + Succinic semialdehyde => 2 H+ + NADPH + Succinate | cytosol | 1.2.1.79 | SEED_fig_6666666_289140_peg_2296 | -
SPMS: Spermidine synthase | S-Adenosylmethioninamine + Putrescine => 5-Methylthioadenosine + H+ + Spermidine | cytosol | 2.5.1.16 | SEED_fig_6666666_289140_peg_2589 | -
MTAP: 5  methylthioadenosine phosphorylase | 5-Methylthioadenosine + Phosphate => Adenine + 5-Methylthio-5-deoxy-D-ribose 1-phosphate | cytosol | 2.4.2.28 | - | -
MTRI: 5-methylthioribose-1-phosphate isomerase | 5-Methylthio-5-deoxy-D-ribose 1-phosphate <=> 5-Methylthio-5-deoxy-D-ribulose 1-phosphate | cytosol | 5.3.1.23 | - | -
MDRPD: 5-Methylthio-5-deoxy-D-ribulose 1-phosphate dehydratase | 5-Methylthio-5-deoxy-D-ribulose 1-phosphate => H2O + 2,3-diketo-5-methylthio-1-phosphopentane | cytosol | 4.2.1.109 | - | -
DKMPPD3: 2,3-diketo-5-methylthio-1-phosphopentane degradation reaction | 3 H2O + 2 NAD+ + 2,3-diketo-5-methylthio-1-phosphopentane => Formate + 4 H+ + 2 NADH + Phosphate + 2-keto-4-methylthiobutyrate | cytosol | - | - | -
ORNCD: Ornithine cyclodeaminase | Ornithine => Ammonium + L-Proline | cytosol | 4.3.1.12 | SEED_fig_6666666_289140_peg_1110 or SEED_fig_6666666_289140_peg_118 or SEED_fig_6666666_289140_peg_3030 | -
ORNTA: Ornithine transaminase | 2-Oxoglutarate + Ornithine => L-Glutamate + L-Glutamate 5-semialdehyde | cytosol | 2.6.1.13 | SEED_fig_6666666_289140_peg_2121 or SEED_fig_6666666_289140_peg_2755 | -
ADMDC: Adenosylmethionine decarboxylase | S-Adenosyl-L-methionine + H+ => S-Adenosylmethioninamine + CO2 | cytosol | 4.1.1.50 | - | -
AMPTASEPG: Aminopeptidase (pro-gly) | H2O + L-Prolinylglycine => Glycine + L-Proline | cytosol | - | SEED_fig_6666666_289140_peg_1195 or SEED_fig_6666666_289140_peg_1989 | -
CBPS: Carbamoyl-phosphate synthase (glutamine-hydrolysing) | 2 ATP + L-Glutamine + H2O + Bicarbonate => 2 ADP + Carbamoyl phosphate + L-Glutamate + 2 H+ + Phosphate | cytosol | 6.3.5.5 | SEED_fig_6666666_289140_peg_1053 or SEED_fig_6666666_289140_peg_3364 or (SEED_fig_6666666_289140_peg_1053 and SEED_fig_6666666_289140_peg_3364) | -